Lactobacillus lindneri strain TMW 1.481 (Tjmoutinho/Lactobacillus): genome-scale metabolic model of Fructilactobacillus lindneri
File 53444.21.xml in the GitHub repository Tjmoutinho/Lactobacillus.

The model has 910 reactions, 1014 metabolites and 401 genes. Metabolites by compartment: cytosol 935, extracellular 79.
The model file names no subsystems; reactions are grouped by the subsystem or pathway that their identifiers have in BiGG, VMH, KEGG or MetaCyc, so a group may be only a fragment of its pathway.

Subsystems (reactions, genes):
- Reactions with no subsystem: 255, 181
- Transport: 84, 41
- Exchange and demand reactions: 80, 0
- Purine metabolism: 43, 36
- Pyrimidine metabolism: 39, 34
- Porphyrin and chlorophyll metabolism: 25, 3
- Fatty acid biosynthesis: 18, 4
- Glycolysis / Gluconeogenesis: 17, 22
- Fatty acid elongation: 13, 3
- Pentose phosphate pathway: 13, 16
- Ubiquinone and other terpenoid-quinone biosynthesis: 13, 11
- Pantothenate and CoA biosynthesis: 11, 8
- Alanine, aspartate and glutamate metabolism: 11, 11
- Arginine and proline metabolism: 11, 7
- One carbon pool by folate: 11, 7
- Phenylalanine, tyrosine and tryptophan biosynthesis: 11, 10
- Glycine, serine and threonine metabolism: 10, 11
- Terpenoid backbone biosynthesis: 9, 9
- Pentose and glucuronate interconversions: 8, 8
- Pyruvate metabolism: 8, 13
- Amino sugar and nucleotide sugar metabolism: 8, 7
- Nicotinate and nicotinamide metabolism: 8, 7
- Peptidoglycan biosynthesis: 7, 4
- Lysine biosynthesis: 7, 4
- Naphthalene degradation: 7, 4
- Propanoate metabolism: 6, 6
- Galactose metabolism: 6, 4
- Primary bile acid biosynthesis: 6, 4
- Cysteine and methionine metabolism: 6, 6
- Glycerophospholipid metabolism: 6, 4
- Thiamine metabolism: 6, 6
- Anthocyanin biosynthesis: 6, 1
- Folate biosynthesis: 5, 3
- Valine, leucine and isoleucine degradation: 5, 4
- Glutathione metabolism: 4, 3
- Riboflavin metabolism: 4, 2
- Atrazine degradation: 4, 2
- Geraniol degradation: 4, 3
- Retinol metabolism: 4, 4
- alpha-Linolenic acid metabolism: 3, 2
- Citrate cycle (TCA cycle): 3, 4
- Fatty Acid Degradation: 3, 6
- Starch and sucrose metabolism: 3, 4
- Butanoate metabolism: 3, 2
- Drug metabolism - cytochrome P450: 3, 3
- Histidine metabolism: 3, 3
- Fructose and mannose metabolism: 3, 4
- Glyoxylate and dicarboxylate metabolism: 3, 5
- Tryptophan metabolism: 3, 2
- D-Glutamine and D-glutamate metabolism: 3, 3
- Benzoate degradation: 2, 4
- Limonene and pinene degradation: 2, 1
- Methane metabolism: 2, 3
- Vitamin B6 metabolism: 2, 1
- Taurine and hypotaurine metabolism: 2, 2
- Phenylalanine metabolism: 2, 3
- Steroid biosynthesis: 2, 1
- Ether lipid metabolism: 2, 1
- Polycyclic aromatic hydrocarbon degradation: 2, 1
- Lysine degradation: 2, 1
- Chloroalkane and chloroalkene degradation: 2, 3
- Streptomycin biosynthesis: 2, 3
- D-Alanine metabolism: 2, 2
- Carotenoid biosynthesis: 2, 2
- Glycerolipid metabolism: 2, 5
- Drug metabolism - other enzymes: 2, 2
- Tyrosine metabolism: 2, 5
- superpathway of chorismate metabolism: 2, 0
- (aminomethyl)phosphonate degradation: 1, 1
- Phosphonate and phosphinate metabolism: 1, 1
- spermine and spermidine degradation I: 1, 1
- pyruvate fermentation to opines: 1, 1
- Sphingolipid metabolism: 1, 1
- fructan biosynthesis: 1, 1
- citrate lyase activation: 1, 1
- Clavulanic acid biosynthesis: 1, 2
- acetyl-CoA fermentation to butanoate II: 1, 2
- Synthesis and degradation of ketone bodies: 1, 1
- succinoglycan biosynthesis: 1, 1
- Biotin metabolism: 1, 1
- Flavone and flavonol biosynthesis: 1, 1
- rubber biosynthesis: 1, 1
- beta-Alanine metabolism: 1, 1
- Nitrogen metabolism: 1, 1
- sophoraflavanone G biosynthesis: 1, 1
- heterolactic fermentation: 1, 1
- ATP biosynthesis: 1, 5
- Carbon fixation in photosynthetic organisms: 1, 1
- Lipopolysaccharide biosynthesis: 1, 1
- superpathway of methylglyoxal degradation: 1, 5
- aerobic respiration I (cytochrome c): 1, 1
- Toluene degradation: 1, 2
- Cyanoamino acid metabolism: 1, 1
- ophiobolin F biosynthesis: 1, 1
- Metabolism of xenobiotics by cytochrome P450: 1, 3
- Ascorbate and aldarate metabolism: 1, 1
- Glycosphingolipid biosynthesis - ganglio series: 1, 1
- L-methionine salvage from L-homocysteine: 1, 1
- L-lysine biosynthesis V: 1, 1
- Sesquiterpenoid and triterpenoid biosynthesis: 1, 1
- superpathway of cytosolic glycolysis (plants), pyruvate dehydrogenase and TCA cycle: 1, 1
- C5-Branched dibasic acid metabolism: 1, 1
- sedoheptulose bisphosphate bypass: 1, 2
- pyruvate fermentation to ethanol II: 1, 1
- pentose phosphate pathway (oxidative branch) I: 1, 1
- superpathway of pentose and pentitol degradation: 1, 1
- enterobacterial common antigen biosynthesis: 1, 0
- poly(ribitol phosphate) wall teichoic acid biosynthesis I (B. subtilis): 1, 0
- L-leucine degradation I: 1, 0
- L-isoleucine degradation I: 1, 0

Biomass reaction GramPositiveBiomass auto biomass: 41.2914 ATP + 0.00793966 NAD + 0.00793966 NADP + 0.00793966 CoA + 0.00793966 FAD + 0.00793966 Pyridoxal phosphate + 0.00793966 S-Adenosyl-L-methionine + 0.261005 L-Glutamate + 0.00793966 Heme + 0.00793966 Mn2+ + 0.409331 Glycine + 0.00793966 Zn2+ + 0.267561 L-Alanine + 0.0424026 GTP + 0.323695 L-Lysine + 0.148326 L-Aspartate + 0.00793966 GSH + 0.00793966 Sulfate + 0.193398 L-Arginine + 0.0261242 CTP + 0.261005 L-Glutamine + 0.216753 L-Serine + 0.00793966 TPP + 0.00793966 Cu2+ + 0.113498 L-Methionine + 0.0282247 UTP + 0.00793966 Ca2+ + 0.0544956 L-Tryptophan + 0.176189 L-Phenylalanine + 41.257 H+ + 0.11104 L-Tyrosine + 0.056954 L-Cysteine + 0.00793966 Tetrahydrofolate + 0.00793966 Cl- + 0.34746 L-Leucine + 0.0176318 dATP + 0.00793966 Putrescine + 0.0819482 L-Histidine + 0.161028 L-Proline + 0.148326 L-Asparagine + 0.00793966 Co2+ + 0.307716 L-Valine + 0.186842 L-Threonine + 0.00793966 Calomide + 0.00793966 10-Formyltetrahydrofolate + 0.00793966 K+ + 0.00793966 Riboflavin + 0.00924594 dGTP + 0.00793966 Mg + 0.00793966 Spermidine + 0.270429 L-Isoleucine + 0.00793966 5-Methyltetrahydrofolate + 0.00924594 dCTP + 0.0176318 TTP + 0.00793966 Siroheme + 0.00180606 Bactoprenyl diphosphate + 0.00793966 Fe2+ + 0.00793966 fe3 + 0.00180606 tcam + 0.00793966 ACP + 0.00793966 2-Demethylmenaquinone 8 + 0.00793966 Menaquinone 8 + 0.00858713 phosphatidylethanolamine dioctadecanoyl + 0.00858713 Phosphatidylglycerol dioctadecanoyl + 0.00793966 Ubiquinone-8 + 0.00180606 Peptidoglycan polymer (n subunits) + 0.00180606 glycerol teichoic acid (n=45), linked, unsubstituted + 0.00180606 glycerol teichoic acid (n=45), linked, D-ala substituted + 0.00180606 glycerol teichoic acid (n=45), linked, glucose substituted + 0.00858713 Diisoheptadecanoylphosphatidylethanolamine + 0.00858713 Dianteisoheptadecanoylphosphatidylethanolamine + 0.00858713 Diisoheptadecanoylphosphatidylglycerol + 0.00858713 Dianteisoheptadecanoylphosphatidylglycerol + 0.00180606 Stearoyllipoteichoic acid (n=24), linked, unsubstituted + 0.00180606 Isoheptadecanoyllipoteichoic acid (n=24), linked, unsubstituted + 0.00180606 Anteisoheptadecanoyllipoteichoic acid (n=24), linked, unsubstituted + 0.00180606 Stearoyllipoteichoic acid (n=24), linked, glucose substituted + 0.00180606 Isoheptadecanoyllipoteichoic acid (n=24), linked, glucose substituted + 0.00180606 Anteisoheptadecanoyllipoteichoic acid (n=24), linked, glucose substituted + 0.00180606 Stearoyllipoteichoic acid (n=24), linked, N-acetyl-D-glucosamine + 0.00180606 Isoheptadecanoyllipoteichoic acid (n=24), linked, N-acetyl-D-glucosamine + 0.00180606 Anteisoheptadecanoyllipoteichoic acid (n=24), linked, N-acetyl-D-glucosamine + 0.00180606 Stearoyllipoteichoic acid (n=24), linked, D-alanine substituted + 0.00180606 Isoheptadecanoyllipoteichoic acid (n=24), linked, D-alanine substituted + 0.00180606 Anteisoheptadecanoyllipoteichoic acid (n=24), linked, D-alanine substituted + 0.00858713 Stearoylcardiolipin (B. subtilis) + 0.00858713 Isoheptadecanoylcardiolipin (B. subtilis) + 0.00858713 Anteisoheptadecanoylcardiolipin (B. subtilis) + Protein biosynthesis + DNA replication + RNA transcription => 45.354 H2O + 41.257 ADP + 41.2491 Phosphate + 0.184902 PPi + 0.00793966 Dimethylbenzimidazole + 0.00793966 Cobinamide + Biomass + 0.00793966 apo-ACP + 0.00722423 Peptidoglycan polymer (n-1 subunits)